Cysteine and methionine metabolism in Pantoea ananatis (strain LMG 20103)
Subsystem of Path2Models BMID000000140374, a genome-scale metabolic model of Pantoea ananatis (strain LMG 20103). It holds 45 reactions and 43 genes.
The model assigns no subsystems; reactions are grouped by the KEGG pathway of their KEGG reaction, so a group may be only a fragment of its pathway. Arrows are two-way because the pipeline did not curate directions.

1. ATP:L-aspartate 4-phosphotransferase, EC 2.7.2.4
   ATP + L-aspartate(1-) ⇌ 4-phosphonato-L-aspartic acid(2-) + ADP  (intracellular)
   Genes: PANA_0247 or PANA_0655 or PANA_3848

2. L-Aspartate-4-semialdehyde:NADP+ oxidoreductase (phosphorylating), EC 1.2.1.11
   H(+) + 4-phosphonato-L-aspartic acid(2-) + NADPH ⇌ L-aspartate 4-semialdehyde + NADP(+) + phosphate  (intracellular)
   Genes: PANA_3702

3. L-Homoserine:NAD+ oxidoreductase, EC 1.1.1.3
   H(+) + NADH(2-) + L-aspartate 4-semialdehyde ⇌ L-homoserine zwitterion + NAD(+)  (intracellular)
   Genes: PANA_0655 or PANA_3848

4. L-homoserine:NADP+ oxidoreductase, EC 1.1.1.3
   H(+) + L-aspartate 4-semialdehyde + NADPH ⇌ L-homoserine zwitterion + NADP(+)  (intracellular)
   Genes: PANA_0655 or PANA_3848

5. Succinyl-CoA:L-homoserine O-succinyltransferase, EC 2.3.1.46
   CoA + O-succinyl-L-homoserinate(1-) ⇌ L-homoserine zwitterion + succinyl-CoA(5-)  (intracellular)
   Genes: PANA_0232

6. S-methyl-5-thio-D-ribulose-1-phosphate hydro-lyase, EC 4.2.1.109
   H2O + 5-(methylsulfanyl)-2,3-dioxopentyl phosphate(2-) ⇌ S-methyl-5-thio-D-ribulose 1-phosphate(2-)  (intracellular)
   Genes: PANA_0871

7. 5-Methylthio-5-deoxy-D-ribose-1-phosphate ketol-isomerase, EC 5.3.1.23
   S-methyl-5-thio-alpha-D-ribose 1-phosphate(2-) ⇌ S-methyl-5-thio-D-ribulose 1-phosphate(2-)  (intracellular)
   Genes: PANA_0874

8. ATP:S5-methyl-5-thio-D-ribose 1-phosphotransferase, EC 2.7.1.100
   H(+) + S-methyl-5-thio-alpha-D-ribose 1-phosphate(2-) + ADP ⇌ ATP + 5-S-methyl-5-thio-alpha-D-ribofuranose  (intracellular)
   Genes: PANA_0875

9. Methylthioadenosine methylthioribohydrolase, EC 3.2.2.16, 3.2.2.9
   adenine + 5-S-methyl-5-thio-alpha-D-ribofuranose ⇌ 5'-S-methyl-5'-thioadenosine + H2O  (intracellular)
   Genes: PANA_0783

10. S-adenosylmethioninamine:putrescine 3-aminopropyltransferase, EC 2.5.1.16
   H(+) + spermidine(3+) + 5'-S-methyl-5'-thioadenosine ⇌ putrescine + S-adenosylmethioninaminium  (intracellular)
   Genes: PANA_0756 or MetaCyc_GJNK_784_MONOMER

11. S-adenosyl-L-methionine carboxy-lyase [(5-deoxy-5-adenosyl)(3-aminopropyl)methylsulfonium-forming], EC 4.1.1.50
   H(+) + S-adenosyl-L-methionine ⇌ CO(2) + S-adenosylmethioninaminium  (intracellular)
   Genes: PANA_0755 or MetaCyc_GJNK_783_MONOMER

12. S-adenosylmethioninamine:spermidine 3-aminopropyltransferase, EC 2.5.1.16, 2.5.1.22
   H(+) + 5'-S-methyl-5'-thioadenosine + spermine(4+) ⇌ spermidine(3+) + S-adenosylmethioninaminium  (intracellular)
   Genes: PANA_0756

13. L-cystathionine L-homocysteine-lyase (deaminating; pyruvate-forming), EC 4.4.1.8
   H2O + L-cystathionine dizwitterion ⇌ homocysteine zwitterion + NH4(+) + pyruvate  (intracellular)
   Genes: PANA_2216 or PANA_3352

14. 5-Methyltetrahydrofolate:L-homocysteine S-methyltransferase, EC 2.1.1.13, 2.1.1.14
   L-methionine zwitterion + (6S)-5,6,7,8-tetrahydrofolate ⇌ homocysteine zwitterion + 5-methyltetrahydrofolate(2-)  (intracellular)
   Genes: PANA_0241 or PANA_0186 or PANA_0956 or PANA_1615 or PANA_2985 or MetaCyc_GJNK_260_MONOMER

15. 5-Methyltetrahydropteroyltri-L-glutamate:L-homocysteine S-methyltransferase, EC 2.1.1.14
   homocysteine zwitterion + 5-methyltetrahydropteroyltri-L-glutamate(4-) ⇌ tetrahydropteroyltri-L-glutamate(4-) + L-methionine zwitterion  (intracellular)
   Genes: PANA_0186 or PANA_0956 or PANA_1615 or PANA_0241 or PANA_2985 or MetaCyc_GJNK_192_MONOMER or MetaCyc_GJNK_1668_MONOMER

16. R07396, EC 2.6.1.2, 2.6.1.42, 2.6.1.5, 2.6.1.57, 2.6.1.6, 2.6.1.73
   4-methylthio-2-oxobutanoate + L-glutamate ⇌ 2-oxoglutarate + L-methionine zwitterion  (intracellular)
   Genes: PANA_0267

17. L-cysteate:2-oxoglutarate aminotransferase, EC 2.6.1.1
   2-oxoglutarate + L-cysteate(1-) ⇌ 3-sulfonatopyruvate(2-) + L-glutamate  (intracellular)
   Genes: PANA_1370

18. 3-sulfino-L-alanine:2-oxoglutarate aminotransferase, EC 2.6.1.-, 2.6.1.1
   2-oxoglutarate + 3-sulfino-L-alanine ⇌ 3-sulfinyl-pyruvate + L-glutamate  (intracellular)
   Genes: PANA_1370

19. L-Cysteine:2-oxoglutarate aminotransferase, EC 2.6.1.1, 2.6.1.3
   2-oxoglutarate + L-cysteine zwitterion ⇌ 3-mercaptopyruvate + L-glutamate  (intracellular)
   Genes: PANA_1370

20. 3-Mercaptopyruvate:cyanide sulfurtransferase, EC 2.8.1.2
   pyruvate + trioxidosulfanidosulfate(1-) ⇌ 3-mercaptopyruvate + HSO(3)(-)  (intracellular)
   Genes: PANA_2865

21. L-cysteine:2-oxoglutarate aminotransferase, EC 2.6.1.1
   2-oxoglutarate + L-cysteine zwitterion ⇌ 3-mercaptopyruvate + glutamate(1-)  (intracellular)
   Genes: PANA_1370

22. O-acetyl-L-homoserine acetate-lyase (L-homocysteine forming), EC 2.5.1.49
   H(+) + thioredoxin + trioxidosulfanidosulfate(1-) + O-acetyl-L-homoserine zwitterion ⇌ homocysteine zwitterion + thioredoxin disulfide + acetate + HSO(3)(-)  (intracellular)
   Genes: PANA_3849

23. O3-acetyl-L-serine:hydrogen-sulfide 2-amino-2-carboxyethyltransferase, EC 2.5.1.47, 2.5.1.49, 2.5.1.65, 4.2.99.8
   acetate + L-cysteine zwitterion ⇌ O-acetyl-L-serine zwitterion + hydrogen sulfide  (intracellular)
   Genes: PANA_1004 or PANA_2762 or PANA_2768

24. acetyl-CoA:L-serine O-acetyltransferase, EC 2.3.1.30
   CoA + O-acetyl-L-serine zwitterion ⇌ acetyl-CoA(4-) + L-serine  (intracellular)
   Genes: PANA_3877

25. L-Serine hydro-lyase, EC 4.3.1.17
   2-aminoacrylic acid + H2O ⇌ L-serine  (intracellular)
   Genes: PANA_2142

26. O3-Acetyl-L-serine acetate-lyase (adding hydrogen sulfide), EC 2.5.1.47, 2.5.1.48
   H(+) + S-sulfo-L-cysteine + acetate ⇌ trioxidosulfanidosulfate(1-) + O-acetyl-L-serine zwitterion  (intracellular)
   Genes: PANA_2768

27. O4-succinyl-L-homoserine:hydrogen sulfide S-(3-amino-3-carboxypropyl)transferase, EC 2.5.1.-, 2.5.1.48, 4.2.99.9
   O-succinyl-L-homoserinate(1-) + hydrogen sulfide ⇌ homocysteine zwitterion + succinate(2-)  (intracellular)
   Genes: PANA_3849

28. S-Adenosyl-L-methionine:L-homocysteine S-methyltransferase, EC 2.1.1.-, 2.1.1.10
   H(+) + S-adenosyl-L-homocysteine + L-methionine zwitterion ⇌ homocysteine zwitterion + S-adenosyl-L-methionine  (intracellular)
   Genes: PANA_2985 or PANA_0186 or PANA_0241 or PANA_0956 or PANA_1615

29. ATP:L-methionine S-adenosyltransferase, EC 2.5.1.6
   H2O + ATP + L-methionine zwitterion ⇌ diphosphate(3-) + S-adenosyl-L-methionine + phosphate  (intracellular)
   Genes: PANA_3210

30. S-Adenosyl-L-methionine:DNA (cytosine-5-)-methyltransferase, EC 2.1.1.37
   H(+) + a DNA 5-methylcytosine + S-adenosyl-L-homocysteine ⇌ DNA-Cytosines + S-adenosyl-L-methionine  (intracellular)
   Genes: PANA_2321 or PANA_2928 or PANA_3164

31. S-(5-deoxy-D-ribos-5-yl)-L-homocysteine homocysteine-lyase [(4S)-4,5-dihydroxypentan-2,3-dione-forming], EC 4.4.1.21
   homocysteine zwitterion + (S)-4,5-dihydroxypentane-2,3-dione ⇌ S-(5-deoxy-D-ribos-5-yl)-L-homocysteine zwitterion  (intracellular)
   Genes: PANA_3027 or MetaCyc_GJNK_3108_MONOMER

32. S-Adenosyl-L-homocysteine homocysteinylribohydrolase, EC 3.2.2.9
   adenine + S-(5-deoxy-D-ribos-5-yl)-L-homocysteine zwitterion ⇌ S-adenosyl-L-homocysteine + H2O  (intracellular)
   Genes: PANA_0783 or MetaCyc_GJNK_811_MONOMER

33. Trimethylaminoacetate:L-homosysteine S-methyltransferase, EC 2.1.1.5
   homocysteine zwitterion + betaine ⇌ N,N-dimethylglycine zwitterion + L-methionine zwitterion  (intracellular)
   Genes: PANA_0186 or PANA_0241 or PANA_0956 or PANA_1615 or PANA_2985

34. L-methionine methanethiol-lyase (deaminating;2-oxobutanoate-forming), EC 4.4.1.11
   H2O + L-methionine zwitterion ⇌ NH4(+) + 2-oxobutanoate + methanethiol  (intracellular)
   Genes: PANA_0759

35. O-Succinyl-L-homoserine succinate-lyase (deaminating; 2-oxobutanoate-forming), EC 2.5.1.48, 4.2.99.9
   H(+) + H2O + O-succinyl-L-homoserinate(1-) ⇌ 2 H(+) + NH4(+) + 2-oxobutanoate + succinate(2-)  (intracellular)
   Genes: PANA_3849

36. L-Cystine L-Cysteine-lyase (deaminating), EC 4.4.1.1, 4.4.1.8
   H2O + L-cystine zwitterion ⇌ NH4(+) + pyruvate + 3-disulfanyl-L-alanine zwitterion  (intracellular)
   Genes: PANA_2216 or PANA_3352

37. D-cysteine sulfide-lyase (deaminating; pyruvate-forming), EC 4.4.1.15
   H2O + D-cysteine zwitterion ⇌ H(+) + NH4(+) + pyruvate + hydrogen sulfide  (intracellular)
   Genes: PANA_2262

38. L-Cysteine hydrogen-sulfide-lyase (deaminating; pyruvate-forming), EC 4.1.99.1, 4.4.1.1, 4.4.1.8
   H2O + L-cysteine zwitterion ⇌ H(+) + NH4(+) + pyruvate + hydrogen sulfide  (intracellular)
   Genes: PANA_2216 or PANA_3352

39. O-acetyl-L-homoserine:hydrogen sulfide S-(3-amino-3-carboxypropyl)transferase, EC 2.5.1.49, 4.2.99.10, 4.2.99.8
   O-acetyl-L-homoserine zwitterion + hydrogen sulfide ⇌ homocysteine zwitterion + acetate  (intracellular)
   Genes: PANA_3849

40. O-Acetyl-L-homoserine succinate-lyase (adding cysteine), EC 2.5.1.48, 2.5.1.49, 4.2.99.9
   H(+) + acetate + L-cystathionine dizwitterion ⇌ L-cysteine zwitterion + O-acetyl-L-homoserine zwitterion  (intracellular)
   Genes: PANA_3849

41. O-Succinyl-L-homoserine succinate-lyase (adding cysteine), EC 2.5.1.48, 4.2.99.9
   H(+) + succinate(2-) + L-cystathionine dizwitterion ⇌ L-cysteine zwitterion + O-succinyl-L-homoserinate(1-)  (intracellular)
   Genes: PANA_3849

42. L-Methionine:oxygen oxidoreductase (deaminating), EC 1.4.3.2
   H2O + dioxygen + L-methionine zwitterion ⇌ NH4(+) + hydrogen peroxide + 4-methylthio-2-oxobutanoate  (intracellular)
   Genes: PANA_0267

43. 1,2-dihydroxy-5-(methylthio)pent-1-en-3-one:oxygen oxidoreductase (formate-forming), EC 1.13.11.54
   H(+) + 4-methylthio-2-oxobutanoate + formate ⇌ dioxygen + 1,2-dihydroxy-3-keto-5-methylthiopentene  (intracellular)
   Genes: PANA_0873

44. 1,2-dihydroxy-5-(methylthio)pent-1-en-3-one:oxygen oxidoreductase (formate- and CO-forming), EC 1.13.11.53
   H(+) + dioxygen + 1,2-dihydroxy-3-keto-5-methylthiopentene ⇌ H(+) + 3-(methylthio)propionate + carbon monoxide(1+) + formate  (intracellular)
   Genes: PANA_0873

45. 2-hydroxy-5-(methylthio)-3-oxopent-1-enyl phosphate phosphohydrolase, EC 3.1.3.77, 3.1.3.87
   H2O + 5-(methylsulfanyl)-2,3-dioxopentyl phosphate(2-) ⇌ H(+) + 1,2-dihydroxy-3-keto-5-methylthiopentene + phosphate  (intracellular)
   Genes: PANA_0872

Genes: PANA_0247, PANA_0655, PANA_3848, PANA_3702, PANA_0267, PANA_0873, PANA_0871, PANA_0874, PANA_0875, PANA_0783, PANA_0756, MetaCyc_GJNK_784_MONOMER, PANA_0755, MetaCyc_GJNK_783_MONOMER, PANA_0241, PANA_0186, PANA_0956, PANA_1615, PANA_2985, MetaCyc_GJNK_260_MONOMER, PANA_2216, PANA_3352, MetaCyc_GJNK_192_MONOMER, MetaCyc_GJNK_1668_MONOMER, PANA_3210, PANA_2321, PANA_2928, PANA_3164, PANA_3027, MetaCyc_GJNK_3108_MONOMER, MetaCyc_GJNK_811_MONOMER, PANA_3849, PANA_0759, PANA_0872, PANA_1004, PANA_2762, PANA_2768, PANA_3877, PANA_2142, PANA_1370, PANA_2262, PANA_2865, PANA_0232